A KEGG organism pathway
Organism: Mirounga angustirostris (Northern elephant seal) (Eukaryotes > Animals > Mammals > Carnivora)
Genes are placed on KEGG's reference pathway by orthology. The organism may not use every step.
Only part of this genome's gene assignments is listed here. (part 2 of 10)

## Reaction sequence 6
11. 1-(5'-Phosphoribosyl)-5-formamido-4-imidazolecarboxamide <=> IMP. IMP + H2O <=> 1-(5'-Phosphoribosyl)-5-formamido-4-imidazolecarboxamide (R01127, EC 3.5.4.10). Catalysed by phosphoribosylaminoimidazolecarboxamide formyltransferase / IMP cyclohydrolase: ATIC.

## Reaction sequence 7
1. L-Lysine <=> N6-(L-1,3-Dicarboxypropyl)-L-lysine. N6-(L-1,3-Dicarboxypropyl)-L-lysine + NADP+ + H2O <=> L-Lysine + 2-Oxoglutarate + NADPH + H+ (R00716, EC 1.5.1.8). Catalysed by alpha-aminoadipic semialdehyde synthase: AASS (123835347).
2. N6-(L-1,3-Dicarboxypropyl)-L-lysine <=> L-2-Aminoadipate 6-semialdehyde. N6-(L-1,3-Dicarboxypropyl)-L-lysine + NAD+ + H2O <=> L-Glutamate + L-2-Aminoadipate 6-semialdehyde + NADH + H+ (R02313, EC 1.5.1.9). Catalysed by alpha-aminoadipic semialdehyde synthase: AASS.
3. L-2-Aminoadipate 6-semialdehyde <=> L-2-Aminoadipate. L-2-Aminoadipate 6-semialdehyde + NAD+ + H2O <=> L-2-Aminoadipate + NADH + H+ (R03102, EC 1.2.1.31). Catalysed by aldehyde dehydrogenase family 7 member A1: ALDH7A1 (123854077). Alternatively: L-2-Aminoadipate 6-semialdehyde + NADP+ + H2O <=> L-2-Aminoadipate + NADPH + H+ (R03103, EC 1.2.1.31). Catalysed by aldehyde dehydrogenase family 7 member A1: ALDH7A1.
4. L-2-Aminoadipate <=> 2-Oxoadipate. L-2-Aminoadipate + 2-Oxoglutarate <=> 2-Oxoadipate + L-Glutamate (R01939, EC 2.6.1.39). Catalysed by kynurenine/2-aminoadipate aminotransferase: AADAT (123840513).
5. 2-Oxoadipate + Enzyme N6-(lipoyl)lysine => [Dihydrolipoyllysine-residue succinyltransferase] S-glutaryldihydrolipoyllysine. 2-Oxoadipate + Enzyme N6-(lipoyl)lysine <=> [Dihydrolipoyllysine-residue succinyltransferase] S-glutaryldihydrolipoyllysine + CO2 (R01940, EC 1.2.4.-). Catalysed by 2-oxoadipate dehydrogenase E1 component: DHTKD1 (123844231). Alternatively: 2-Oxoadipate + Thiamin diphosphate <=> 4-Carboxy-1-hydroxybutyryl-ThPP + CO2 (R13166, EC 1.2.4.-). Catalysed by 2-oxoadipate dehydrogenase E1 component: DHTKD1. Then: 4-Carboxy-1-hydroxybutyryl-ThPP + Enzyme N6-(lipoyl)lysine <=> [Dihydrolipoyllysine-residue succinyltransferase] S-glutaryldihydrolipoyllysine + Thiamin diphosphate (R13167, EC 1.2.4.-). Catalysed by 2-oxoadipate dehydrogenase E1 component: DHTKD1.
6. [Dihydrolipoyllysine-residue succinyltransferase] S-glutaryldihydrolipoyllysine => Glutaryl-CoA. Glutaryl-CoA + Enzyme N6-(dihydrolipoyl)lysine <=> CoA + [Dihydrolipoyllysine-residue succinyltransferase] S-glutaryldihydrolipoyllysine (R02571, EC 2.3.1.61). Catalysed by 2-oxoglutarate dehydrogenase E2 component (dihydrolipoamide succinyltransferase): DLST (123861789).
Alternative to steps 5-6: 2-Oxoadipate <=> Glutaryl-CoA. 2-Oxoadipate + CoA + NAD+ <=> Glutaryl-CoA + CO2 + NADH + H+ (R01933, EC 1.2.1.-). Catalysed by dihydrolipoyl dehydrogenase: DLD (123835706); 2-oxoglutarate dehydrogenase E2 component (dihydrolipoamide succinyltransferase): DLST; 2-oxoadipate dehydrogenase E1 component: DHTKD1.
7. New starting compound: Enzyme N6-(dihydrolipoyl)lysine <=> Enzyme N6-(lipoyl)lysine. Enzyme N6-(dihydrolipoyl)lysine + NAD+ <=> Enzyme N6-(lipoyl)lysine + NADH + H+ (R07618, EC 1.8.1.4). Catalysed by dihydrolipoyl dehydrogenase: DLD.
8. From the product of step 6: Glutaryl-CoA <=> Crotonoyl-CoA. Glutaryl-CoA + Electron-transferring flavoprotein <=> Crotonoyl-CoA + Reduced electron-transferring flavoprotein + CO2 (R02488, EC 1.3.8.6). Catalysed by glutaryl-CoA dehydrogenase: GCDH (123834049).
9. Crotonoyl-CoA <=> (S)-3-Hydroxybutanoyl-CoA. Reaction R03026 (ECHS1, EHHADH, HADHA), as in step 26 of reaction sequence 2.
10. (S)-3-Hydroxybutanoyl-CoA <=> Acetoacetyl-CoA. Reaction R01975 (HADH, EHHADH), as in step 27 of reaction sequence 2.

## Reaction sequence 8
1. Oxaloacetate <=> Phosphoenolpyruvate. GTP + Oxaloacetate <=> GDP + Phosphoenolpyruvate + CO2 (R00431, EC 4.1.1.32). Catalysed by phosphoenolpyruvate carboxykinase (GTP): PCK1 (123851916), PCK2 (123861457). Alternatively: ITP + Oxaloacetate <=> IDP + Phosphoenolpyruvate + CO2 (R00726, EC 4.1.1.32). Catalysed by phosphoenolpyruvate carboxykinase (GTP): PCK1, PCK2.
2. Phosphoenolpyruvate <=> 2-Phospho-D-glycerate. Reaction R00658 (ENO4), as in step 9 of reaction sequence 5.
3. 2-Phospho-D-glycerate <=> 3-Phospho-D-glycerate. Reaction R01518 (PGAM2, PGAM1, BPGM), as in step 8 of reaction sequence 5.
4. 3-Phospho-D-glycerate <=> 3-Phospho-D-glyceroyl phosphate. Reaction R01512 (PGK2, PGK1), as in step 7 of reaction sequence 5.
5. 3-Phospho-D-glyceroyl phosphate <=> D-Glyceraldehyde 3-phosphate. Reaction R01061 (GAPDHS), as in step 6 of reaction sequence 5.
6. D-Glyceraldehyde 3-phosphate <=> Glycerone phosphate. Reaction R01015 (TPI1), as in step 5 of reaction sequence 5.
7. Glycerone phosphate + D-Glyceraldehyde 3-phosphate <=> D-Fructose 1,6-bisphosphate. Reaction R01068 (ALDOA, ALDOB, ALDOC), as in step 4 of reaction sequence 5.
8. D-Fructose 1,6-bisphosphate <=> D-Fructose 6-phosphate. D-Fructose 1,6-bisphosphate + H2O <=> D-Fructose 6-phosphate + Orthophosphate (R00762, EC 3.1.3.11). Catalysed by fructose-1,6-bisphosphatase I: FBP2 (123849610), FBP1 (123849611).

## Reaction sequence 9
1. ADP <=> dADP. dADP + Thioredoxin disulfide + H2O <=> Thioredoxin + ADP (R02017, EC 1.17.4.1). Catalysed by ribonucleoside-diphosphate reductase subunit M1: RRM1 (123857450); ribonucleoside-diphosphate reductase subunit M2: RRM2 (123850819), 123857294, RRM2B (123858831).
2. dADP <=> dATP. ATP + dADP <=> ADP + dATP (R01137, EC 2.7.4.6). Catalysed by nucleoside-diphosphate kinase: NME7 (123846261).
3. New starting compound: GDP <=> dGDP. dGDP + Thioredoxin disulfide + H2O <=> GDP + Thioredoxin (R02019, EC 1.17.4.1). Catalysed by ribonucleoside-diphosphate reductase subunit M1: RRM1; ribonucleoside-diphosphate reductase subunit M2: RRM2, 123857294, RRM2B.
4. dGDP <=> dGTP. ATP + dGDP <=> ADP + dGTP (R01857, EC 2.7.4.6). Catalysed by nucleoside-diphosphate kinase: NME7.
5. New starting compound: CDP <=> dCDP. dCDP + Thioredoxin disulfide + H2O <=> Thioredoxin + CDP (R02024, EC 1.17.4.1). Catalysed by ribonucleoside-diphosphate reductase subunit M1: RRM1; ribonucleoside-diphosphate reductase subunit M2: RRM2, 123857294, RRM2B.
6. dCDP <=> dCTP. ATP + dCDP <=> ADP + dCTP (R02326, EC 2.7.4.6). Catalysed by nucleoside-diphosphate kinase: NME7.
7. New starting compound: UDP <=> dUDP. dUDP + Thioredoxin disulfide + H2O <=> Thioredoxin + UDP (R02018, EC 1.17.4.1). Catalysed by ribonucleoside-diphosphate reductase subunit M1: RRM1; ribonucleoside-diphosphate reductase subunit M2: RRM2, 123857294, RRM2B.
8. dUDP <=> dUTP. ATP + dUDP <=> ADP + dUTP (R02331, EC 2.7.4.6). Catalysed by nucleoside-diphosphate kinase: NME7.

## Reaction sequence 10 (genes listed for only part of it)
1. L-Leucine <=> 4-Methyl-2-oxopentanoate. L-Leucine + 2-Oxoglutarate <=> 4-Methyl-2-oxopentanoate + L-Glutamate (R01090, EC 2.6.1.42). Catalysed by branched-chain amino acid aminotransferase: BCAT1 (123843900), BCAT2 (123855836).
2. 4-Methyl-2-oxopentanoate + Enzyme N6-(lipoyl)lysine => [Dihydrolipoyllysine-residue (2-methylpropanoyl)transferase] S-(3-methylbutanoyl)dihydrolipoyllysine. 4-Methyl-2-oxopentanoate + Thiamin diphosphate <=> 3-Methyl-1-hydroxybutyl-ThPP + CO2 (R07601, EC 1.2.4.4). Catalysed by 2-oxoisovalerate dehydrogenase E1 component subunit alpha: BCKDHA (123855692). Then: 3-Methyl-1-hydroxybutyl-ThPP + Enzyme N6-(lipoyl)lysine <=> [Dihydrolipoyllysine-residue (2-methylpropanoyl)transferase] S-(3-methylbutanoyl)dihydrolipoyllysine + Thiamin diphosphate (R07602, EC 1.2.4.4). Catalysed by 2-oxoisovalerate dehydrogenase E1 component subunit alpha: BCKDHA.
3. [Dihydrolipoyllysine-residue (2-methylpropanoyl)transferase] S-(3-methylbutanoyl)dihydrolipoyllysine <=> 3-Methylbutanoyl-CoA + Enzyme N6-(dihydrolipoyl)lysine. 3-Methylbutanoyl-CoA + Enzyme N6-(dihydrolipoyl)lysine <=> CoA + [Dihydrolipoyllysine-residue (2-methylpropanoyl)transferase] S-(3-methylbutanoyl)dihydrolipoyllysine (R04097, EC 2.3.1.168). Catalysed by 2-oxoisovalerate dehydrogenase E2 component (dihydrolipoyl transacylase): DBT (123859337).
4. Enzyme N6-(dihydrolipoyl)lysine <=> Enzyme N6-(lipoyl)lysine. Reaction R07618 (DLD), as in step 7 of reaction sequence 7.
5. From the product of step 3: 3-Methylbutanoyl-CoA <=> 3-Methylcrotonyl-CoA. 3-Methylbutanoyl-CoA + FAD <=> 3-Methylcrotonyl-CoA + FADH2 (R04095, EC 1.3.8.7). Catalysed by acyl-CoA dehydrogenase: ACADM.
6. 3-Methylcrotonyl-CoA <=> 3-Methylglutaconyl-CoA. Reaction R04138.
7. 3-Methylglutaconyl-CoA <=> (S)-3-Hydroxy-3-methylglutaryl-CoA. (S)-3-Hydroxy-3-methylglutaryl-CoA <=> 3-Methylglutaconyl-CoA + H2O (R02085, EC 4.2.1.18). Catalysed by methylglutaconyl-CoA hydratase: AUH (123849497).
8. (S)-3-Hydroxy-3-methylglutaryl-CoA <=> Acetoacetate. (S)-3-Hydroxy-3-methylglutaryl-CoA <=> Acetyl-CoA + Acetoacetate (R01360, EC 4.1.3.4). Catalysed by hydroxymethylglutaryl-CoA lyase: HMGCLL1 (123837820), HMGCL (123859963).

## Reaction sequence 11
1. Oxaloacetate + Acetyl-CoA <=> Citrate. Citrate + CoA <=> Acetyl-CoA + H2O + Oxaloacetate (R00351, EC 2.3.3.1). Catalysed by citrate synthase: CS (123843631).
2. Citrate <=> Isocitrate. Citrate <=> cis-Aconitate + H2O (R01325, EC 4.2.1.3). Catalysed by aconitate hydratase: ACO2 (123843205), ACO1 (123850285). Then: Isocitrate <=> cis-Aconitate + H2O (R01900, EC 4.2.1.3). Catalysed by aconitate hydratase: ACO2, ACO1. Alternatively: Citrate <=> Isocitrate (R01324, EC 4.2.1.3). Catalysed by aconitate hydratase: ACO2, ACO1.
3. Isocitrate <=> 2-Oxoglutarate. Isocitrate + NADP+ <=> Oxalosuccinate + NADPH + H+ (R01899, EC 1.1.1.42). Catalysed by isocitrate dehydrogenase: IDH1 (123838905), IDH2 (123841990). Then: Oxalosuccinate <=> 2-Oxoglutarate + CO2 (R00268, EC 1.1.1.42). Catalysed by isocitrate dehydrogenase: IDH1, IDH2. Alternatively: Isocitrate + NADP+ <=> 2-Oxoglutarate + CO2 + NADPH + H+ (R00267, EC 1.1.1.42). Catalysed by isocitrate dehydrogenase: IDH1, IDH2. Alternatively: Isocitrate + NAD+ <=> 2-Oxoglutarate + CO2 + NADH + H+ (R00709, EC 1.1.1.41). Catalysed by isocitrate dehydrogenase (NAD+): IDH3G (123850792), IDH3B (123851629), IDH3A (123860812).

## Reaction sequence 12 (genes listed for only part of it)
1. (GlcNAc)3 (Man)5 (Asn)1 <=> (GlcNAc)3 (Man)3 (Asn)1. G00013 + 2 H2O <=> G00014 + 2 alpha-D-Mannose (R05984, EC 3.2.1.114). Catalysed by alpha-mannosidase II: 135362175.
2. (GlcNAc)3 (Man)3 (Asn)1 <=> (GlcNAc)4 (Man)3 (Asn)1. UDP-N-acetyl-D-glucosamine + G00014 <=> UDP + G00015 (R05985, EC 2.4.1.143). Catalysed by alpha-1,6-mannosyl-glycoprotein beta-1,2-N-acetylglucosaminyltransferase: MGAT2 (123861562).
3. (GlcNAc)4 (Man)3 (Asn)1 <=> (GlcNAc)5 (Man)3 (Asn)1. UDP-N-acetyl-D-glucosamine + G00015 <=> UDP + G00019 (R05986, EC 2.4.1.144). Catalysed by beta-1,4-mannosyl-glycoprotein beta-1,4-N-acetylglucosaminyltransferase: MGAT3 (123843237).
4. From the product of step 2: (GlcNAc)4 (Man)3 (Asn)1 <=> (GlcNAc)5 (Man)3 (Asn)1. UDP-N-acetyl-D-glucosamine + G00015 <=> UDP + G00020 (R05987, EC 2.4.1.145). Catalysed by alpha-1,3-mannosylglycoprotein beta-1,4-N-acetylglucosaminyltransferase A/B: MGAT4D (123848846), MGAT4A (123852039), MGAT4B (123855131).
5. (GlcNAc)5 (Man)3 (Asn)1 <=> (GlcNAc)6 (Man)3 (Asn)1. UDP-N-acetyl-D-glucosamine + G00020 <=> UDP + G00021 (R05991, EC 2.4.1.155). Catalysed by mannosyl alpha-1,6-glycoprotein beta-1,6-N-acetyl-glucosaminyltransferase, isozyme B: MGAT5B (123853419).
6. (GlcNAc)6 (Man)3 (Asn)1 <=> (GlcNAc)7 (Man)3 (Asn)1. UDP-N-acetyl-D-glucosamine + G00021 <=> UDP + G00022 (R05992, EC 2.4.1.201). Catalysed by alpha-1,3-mannosylglycoprotein beta-1,4-N-acetylglucosaminyltransferase C: MGAT4C (123837356).
7. From the product of step 2: (GlcNAc)4 (Man)3 (Asn)1 <=> Core fucose. GDP-L-fucose + G00015 <=> GDP + Core fucose (R05988, EC 2.4.1.68). Catalysed by glycoprotein 6-alpha-L-fucosyltransferase: FUT8 (123862203).
8. Core fucose <=> (Gal)2 (GlcNAc)4 (LFuc)1 (Man)3 (Asn)1. 2 UDP-D-galactose + Core fucose <=> 2 UDP + G00017 (R05989, EC 2.4.1.38). Catalysed by beta-1,4-galactosyltransferase 1: B4GALT1 (123849713); beta-1,4-galactosyltransferase 2: B4GALT2 (123859699); beta-1,4-galactosyltransferase 3: B4GALT3 (123845873).
9. (Gal)2 (GlcNAc)4 (LFuc)1 (Man)3 (Asn)1 <=> DS 3. Reaction R05990.

## Reaction sequence 13 (genes listed for only part of it)
1. Heparan sulfate <=> (GlcA)2 (GlcN)1 (GlcNAc)1 (LIdoA)1 (S)4. Heparan sulfate + H2O <=> Heparan sulfate + G13034 (R07811, EC 3.2.1.166, 3.2.1.-). Catalysed by heparanase: HPSE (123848906); heparanase 2: HPSE2 (123847102).
2. (GlcA)2 (GlcN)1 (GlcNAc)1 (LIdoA)1 (S)4 <=> (GlcA)2 (GlcN)1 (GlcNAc)1 (LIdoA)1 (S)3. G13034 + H2O <=> G13035 + Sulfate (R07812, EC 3.1.6.13). Catalysed by iduronate 2-sulfatase: IDS (123850176).
3. (GlcA)2 (GlcN)1 (GlcNAc)1 (LIdoA)1 (S)3 <=> (GlcA)2 (GlcN)1 (GlcNAc)1 (S)3. G13035 + H2O <=> G13036 + L-Iduronic acid (R07813, EC 3.2.1.76). Catalysed by L-iduronidase: IDUA (123848790).
4. (GlcA)2 (GlcN)1 (GlcNAc)1 (S)3 <=> (GlcA)2 (GlcN)1 (GlcNAc)1 (S)2. G13036 + H2O <=> G13037 + Sulfate (R07814, EC 3.10.1.1). Catalysed by N-sulfoglucosamine sulfohydrolase: SGSH (123853693).
5. (GlcA)2 (GlcN)1 (GlcNAc)1 (S)2 <=> (GlcA)2 (GlcNAc)2 (S)2. Acetyl-CoA + G13037 <=> CoA + G13038 (R07815, EC 2.3.1.78). Catalysed by heparan-alpha-glucosaminide N-acetyltransferase: HGSNAT (123847993).
6. (GlcA)2 (GlcNAc)2 (S)2 <=> (GlcA)2 (GlcNAc)1 (S)2. G13038 + H2O <=> G13039 + N-Acetyl-D-glucosamine (R07816, EC 3.2.1.50). Catalysed by alpha-N-acetylglucosaminidase: NAGLU (123853983).
7. (GlcA)2 (GlcNAc)1 (S)2 <=> (GlcA)2 (GlcNAc)1 (S)1. Reaction R07817.
8. (GlcA)2 (GlcNAc)1 (S)1 <=> (GlcA)1 (GlcNAc)1 (S)1. G13040 + H2O <=> G09660 + D-Glucuronate (R07818, EC 3.2.1.31). Catalysed by beta-glucuronidase: GUSB (123844696).
9. (GlcA)1 (GlcNAc)1 (S)1 <=> (GlcA)1 (GlcNAc)1. G09660 + H2O <=> G02632 + Sulfate (R07819, EC 3.1.6.14). Catalysed by N-acetylglucosamine-6-sulfatase: GNS (123843549).

## Reaction sequence 14 (genes listed for only part of it)
1. UDP-glucose <=> UDP-glucuronate. UDP-glucose + H2O + 2 NAD+ <=> UDP-glucuronate + 2 NADH + 2 H+ (R00286, EC 1.1.1.22). Catalysed by UDPglucose 6-dehydrogenase: UGDH (123848633).
2. UDP-glucuronate <=> beta-D-Glucuronoside. UDP-glucuronate + ROH <=> UDP + beta-D-Glucuronoside (R01383, EC 2.4.1.17). Catalysed by glucuronosyltransferase: 123838279, 123841370, 123847624.
3. beta-D-Glucuronoside <=> D-Glucuronate. H2O + beta-D-Glucuronoside <=> D-Glucuronate + Alcohol (R01478, EC 3.2.1.31). Catalysed by beta-glucuronidase: GUSB; klotho: KL (123838591).
4. D-Glucuronate <=> L-Gulonate. L-Gulonate + NADP+ <=> D-Glucuronate + NADPH + H+ (R01481, EC 1.1.1.2). Catalysed by alcohol dehydrogenase (NADP+): AKR1A1 (123859664).
5. L-Gulonate <=> 3-Dehydro-L-gulonate. L-Gulonate + NAD+ <=> 3-Dehydro-L-gulonate + NADH + H+ (R02640, EC 1.1.1.45). Catalysed by L-gulonate 3-dehydrogenase: CRYL1 (123839558).
6. 3-Dehydro-L-gulonate <=> L-Xylulose. Reaction R01905.
7. L-Xylulose <=> Xylitol. Reaction R01904.
8. Xylitol <=> D-Xylulose. Xylitol + NAD+ <=> D-Xylulose + NADH + H+ (R01896, EC 1.1.1.14). Catalysed by L-iditol 2-dehydrogenase: SORD (123861255).
9. D-Xylulose <=> D-Xylulose 5-phosphate. ATP + D-Xylulose <=> ADP + D-Xylulose 5-phosphate (R01639, EC 2.7.1.17). Catalysed by xylulokinase: XYLB (123863942).

## Reaction sequence 15 (genes listed for only part of it)
1. Glycine <=> 5-Aminolevulinate. Succinyl-CoA + Glycine <=> 5-Aminolevulinate + CoA + CO2 (R00830, EC 2.3.1.37). Catalysed by 5-aminolevulinate synthase: ALAS1 (123833740), ALAS2 (123846811).
2. 5-Aminolevulinate <=> Porphobilinogen. 2 5-Aminolevulinate <=> Porphobilinogen + 2 H2O (R00036, EC 4.2.1.24). Catalysed by porphobilinogen synthase: ALAD (123849925).
3. Porphobilinogen <=> Hydroxymethylbilane. 4 Porphobilinogen + H2O <=> Hydroxymethylbilane + 4 Ammonia (R00084, EC 2.5.1.61). Catalysed by hydroxymethylbilane synthase: HMBS (123857742).
4. Hydroxymethylbilane <=> Uroporphyrinogen III. Hydroxymethylbilane <=> Uroporphyrinogen III + H2O (R03165, EC 4.2.1.75). Catalysed by uroporphyrinogen-III synthase: UROS (123846944).
5. Uroporphyrinogen III <=> Coproporphyrinogen III. Uroporphyrinogen III <=> Coproporphyrinogen III + 4 CO2 (R03197, EC 4.1.1.37). Catalysed by uroporphyrinogen decarboxylase: UROD (123859677).
6. Coproporphyrinogen III <=> Protoporphyrinogen IX. Coproporphyrinogen III + Oxygen <=> Protoporphyrinogen IX + 2 CO2 + 2 H2O (R03220, EC 1.3.3.3). Catalysed by coproporphyrinogen III oxidase: CPOX (123863322).
7. Protoporphyrinogen IX <=> Protoporphyrin. Protoporphyrinogen IX + 3 Oxygen <=> Protoporphyrin + 3 Hydrogen peroxide (R03222, EC 1.3.3.4). Catalysed by protoporphyrinogen/coproporphyrinogen III oxidase: PPOX (123845872).
8. Protoporphyrin <=> Heme. Reaction R00310.

## Reaction sequence 16 (genes listed for only part of it)
1. D-Glucose 1-phosphate <=> UDP-glucose. UTP + D-Glucose 1-phosphate <=> Diphosphate + UDP-glucose (R00289, EC 2.7.7.9). Catalysed by UTP--glucose-1-phosphate uridylyltransferase: UGP2 (123851248).
2. UDP-glucose <=> UDP-glucuronate. Reaction R00286 (UGDH), as in step 1 of reaction sequence 14.
3. UDP-glucuronate <=> beta-D-Glucuronoside. Reaction R01383 (123838279, 123841370, 123847624), as in step 2 of reaction sequence 14.
4. beta-D-Glucuronoside <=> D-Glucuronate. Reaction R01478 (GUSB, KL), as in step 3 of reaction sequence 14.
5. D-Glucuronate <=> L-Gulonate. Reaction R01481 (AKR1A1), as in step 4 of reaction sequence 14.
6. L-Gulonate <=> L-Gulono-1,4-lactone. L-Gulono-1,4-lactone + H2O <=> L-Gulonate (R02933, EC 3.1.1.17). Catalysed by gluconolactonase: RGN (123845867).
7. L-Gulono-1,4-lactone => Ascorbate. Reaction R03184 then R00647 or R10053.

## Reaction sequence 17
1. [Protein]-L-serine + UDP-N-acetyl-D-galactosamine <=> Tn antigen. UDP-N-acetyl-D-galactosamine + [Protein]-L-serine <=> UDP + Tn antigen (R05907, EC 2.4.1.41). Catalysed by polypeptide N-acetylgalactosaminyltransferase: GALNTL5 (123835151).
2. Tn antigen <=> Thomsen-Friedenreich antigen. UDP-D-galactose + Tn antigen <=> UDP + Thomsen-Friedenreich antigen (R05908, EC 2.4.1.122). Catalysed by glycoprotein-N-acetylgalactosamine 3-beta-galactosyltransferase: C1GALT1 (123835543).
3. Thomsen-Friedenreich antigen <=> (Gal)1 (GalNAc)1 (GlcNAc)1 (Ser/Thr)1. UDP-N-acetyl-D-glucosamine + Thomsen-Friedenreich antigen <=> UDP + G00025 (R05912, EC 2.4.1.102). Catalysed by beta-1,3-galactosyl-O-glycosyl-glycoprotein beta-1,6-N-acetylglucosaminyltransferase: GCNT1 (123849573); N-acetylglucosaminyltransferase 3, mucin type: GCNT3 (123862321); beta-1,6-N-acetylglucosaminyltransferase 4: GCNT4 (123852712).
4. From the product of step 1: Tn antigen <=> (GalNAc)1 (GlcNAc)1 (Ser/Thr)1. UDP-N-acetyl-D-glucosamine + Tn antigen <=> UDP + G00028 (R05909, EC 2.4.1.147). Catalysed by acetylgalactosaminyl-O-glycosyl-glycoprotein beta-1,3-N-acetylglucosaminyltransferase: B3GNT6 (123857543).
5. (GalNAc)1 (GlcNAc)1 (Ser/Thr)1 <=> (GalNAc)1 (GlcNAc)2 (Ser/Thr)1. UDP-N-acetyl-D-glucosamine + G00028 <=> UDP + G00029 (R05915, EC 2.4.1.148). Catalysed by N-acetylglucosaminyltransferase 3, mucin type: GCNT3.
6. From the product of step 1: Tn antigen <=> (GalNAc)1 (GlcNAc)1 (Ser/Thr)1. UDP-N-acetyl-D-glucosamine + Tn antigen <=> UDP + G00031 (R05910, EC 2.4.1.102). Catalysed by beta-1,3-galactosyl-O-glycosyl-glycoprotein beta-1,6-N-acetylglucosaminyltransferase: GCNT1.

## Reaction sequence 18
1. Ammonia <=> Carbamoyl phosphate. 2 ATP + Ammonia + CO2 + H2O <=> 2 ADP + Orthophosphate + Carbamoyl phosphate (R00149, EC 6.3.4.16). Catalysed by carbamoyl-phosphate synthase (ammonia): CPS1 (123838898).
2. Carbamoyl phosphate + L-Ornithine <=> L-Citrulline. Carbamoyl phosphate + L-Ornithine <=> Orthophosphate + L-Citrulline (R01398, EC 2.1.3.3). Catalysed by ornithine carbamoyltransferase: OTC (123854225).
3. L-Citrulline + L-Aspartate <=> N-(L-Arginino)succinate. ATP + L-Citrulline + L-Aspartate <=> AMP + Diphosphate + N-(L-Arginino)succinate (R01954, EC 6.3.4.5). Catalysed by argininosuccinate synthase: ASS1 (123850084).
4. N-(L-Arginino)succinate <=> L-Arginine + Fumarate. N-(L-Arginino)succinate <=> Fumarate + L-Arginine (R01086, EC 4.3.2.1). Catalysed by argininosuccinate lyase: ASL (123841169).
5. L-Arginine <=> L-Ornithine + Urea. L-Arginine + H2O <=> L-Ornithine + Urea (R00551, EC 3.5.3.1). Catalysed by arginase: ARG1 (123836612), ARG2 (123861711).

## Reaction sequence 19
1. UMP <=> UDP. ATP + UMP <=> ADP + UDP (R00158, EC 2.7.4.14). Catalysed by UMP-CMP kinase: CMPK1 (123859637).
2. UDP <=> UTP. ATP + UDP <=> ADP + UTP (R00156, EC 2.7.4.6). Catalysed by nucleoside-diphosphate kinase: NME7.
3. UTP <=> CTP. ATP + UTP + Ammonia <=> ADP + Orthophosphate + CTP (R00571, EC 6.3.4.2). Catalysed by CTP synthase: CTPS2 (123844595), CTPS1 (123859739). Alternatively: ATP + UTP + L-Glutamine + H2O <=> ADP + Orthophosphate + CTP + L-Glutamate (R00573, EC 6.3.4.2). Catalysed by CTP synthase: CTPS2, CTPS1.
4. CTP <=> CDP. ATP + CDP <=> ADP + CTP (R00570, EC 2.7.4.6). Catalysed by nucleoside-diphosphate kinase: NME7.

## Reaction sequence 20 (genes listed for only part of it)
1. L-Tryptophan <=> L-Formylkynurenine. L-Tryptophan + Oxygen <=> L-Formylkynurenine (R00678, EC 1.13.11.52). Catalysed by indoleamine 2,3-dioxygenase: IDO1 (123847964), IDO2 (123847965).
2. L-Formylkynurenine <=> L-Kynurenine. Reaction R01959.
3. L-Kynurenine <=> 3-Hydroxy-L-kynurenine. Reaction R01960.
4. 3-Hydroxy-L-kynurenine <=> 3-Hydroxyanthranilate. 3-Hydroxy-L-kynurenine + H2O <=> 3-Hydroxyanthranilate + L-Alanine (R02668, EC 3.7.1.3). Catalysed by kynureninase: KYNU (123839445).
5. 3-Hydroxyanthranilate <=> 2-Amino-3-carboxymuconate semialdehyde. 3-Hydroxyanthranilate + Oxygen <=> 2-Amino-3-carboxymuconate semialdehyde (R02665, EC 1.13.11.6). Catalysed by 3-hydroxyanthranilate 3,4-dioxygenase: HAAO (123851373).
6. 2-Amino-3-carboxymuconate semialdehyde <=> 2-Aminomuconate semialdehyde. 2-Amino-3-carboxymuconate semialdehyde <=> 2-Aminomuconate semialdehyde + CO2 (R04323, EC 4.1.1.45). Catalysed by aminocarboxymuconate-semialdehyde decarboxylase: ACMSD (123838551).
7. 2-Aminomuconate semialdehyde <=> 2-Aminomuconate. 2-Aminomuconate semialdehyde + NAD+ + H2O <=> 2-Aminomuconate + H+ + NADH (R03889, EC 1.2.1.32). Catalysed by aminomuconate-semialdehyde dehydrogenase: ALDH8A1 (123836635).

## Reaction sequence 21
1. L-Tyrosine <=> 3,4-Dihydroxy-L-phenylalanine. L-Tyrosine + Oxygen <=> 3,4-Dihydroxy-L-phenylalanine + H2O (R00731, EC 1.14.18.1). Catalysed by tyrosinase: TYR (123857604). Alternatively: Tetrahydrobiopterin + L-Tyrosine + Oxygen <=> 3,4-Dihydroxy-L-phenylalanine + Dihydrobiopterin + H2O (R01815, EC 1.14.16.2). Catalysed by tyrosine 3-monooxygenase: TH (123856330).
2. 3,4-Dihydroxy-L-phenylalanine <=> Dopamine. 3,4-Dihydroxy-L-phenylalanine <=> Dopamine + CO2 (R02080, EC 4.1.1.28). Catalysed by aromatic-L-amino-acid/L-tryptophan decarboxylase: DDC (123835747).
3. Dopamine <=> L-Noradrenaline. Dopamine + 2 Ascorbate + Oxygen <=> L-Noradrenaline + 2 Monodehydroascorbate + H2O (R02535, EC 1.14.17.1). Catalysed by dopamine beta-monooxygenase: DBH (123849273).
4. L-Noradrenaline <=> L-Adrenaline. S-Adenosyl-L-methionine + L-Noradrenaline <=> S-Adenosyl-L-homocysteine + L-Adrenaline (R02533, EC 2.1.1.28). Catalysed by phenylethanolamine N-methyltransferase: PNMT (123853498).

## Reaction sequence 22
1. beta-D-Glucose 6-phosphate <=> D-Glucono-1,5-lactone 6-phosphate. beta-D-Glucose 6-phosphate + NADP+ <=> D-Glucono-1,5-lactone 6-phosphate + NADPH + H+ (R02736, EC 1.1.1.363, 1.1.1.49). Catalysed by glucose-6-phosphate 1-dehydrogenase: G6PD (123851012); hexose-6-phosphate dehydrogenase: H6PD (123860103). Alternatively: beta-D-Glucose 6-phosphate + NAD+ <=> D-Glucono-1,5-lactone 6-phosphate + NADH + H+ (R10907, EC 1.1.1.363). Catalysed by glucose-6-phosphate 1-dehydrogenase: G6PD.
2. D-Glucono-1,5-lactone 6-phosphate <=> 6-Phospho-D-gluconate. D-Glucono-1,5-lactone 6-phosphate + H2O <=> 6-Phospho-D-gluconate (R02035, EC 3.1.1.31). Catalysed by 6-phosphogluconolactonase: PGLS (123833945); hexose-6-phosphate dehydrogenase: H6PD.
3. 6-Phospho-D-gluconate <=> D-Ribulose 5-phosphate. 6-Phospho-D-gluconate + NADP+ <=> D-Ribulose 5-phosphate + CO2 + NADPH + H+ (R01528, EC 1.1.1.44). Catalysed by 6-phosphogluconate dehydrogenase: PGD (123860450). Alternatively: 6-Phospho-D-gluconate + NAD+ <=> D-Ribulose 5-phosphate + CO2 + NADH + H+ (R10221, EC 1.1.1.343). Catalysed by 6-phosphogluconate dehydrogenase: PGD.

## Reaction sequence 23
1. Palmitoyl-CoA <=> 3-Dehydrosphinganine. Palmitoyl-CoA + L-Serine <=> 3-Dehydrosphinganine + CoA + CO2 (R01281, EC 2.3.1.50). Catalysed by serine palmitoyltransferase: SPTLC1 (123849503), SPTLC3 (123851544), SPTLC2 (123861829).
2. 3-Dehydrosphinganine <=> Sphinganine. Sphinganine + NADP+ <=> 3-Dehydrosphinganine + NADPH + H+ (R02978, EC 1.1.1.102). Catalysed by 3-dehydrosphinganine reductase: KDSR (123852533).
3. Sphinganine <=> Dihydroceramide. Acyl-CoA + Sphinganine <=> CoA + Dihydroceramide (R06517, EC 2.3.1.297, 2.3.1.298, 2.3.1.299). Catalysed by sphingoid base N-stearoyltransferase: CERS1 (123833914); very-long-chain ceramide synthase: CERS4 (123834153), CERS2 (123859136); very-long-chain ceramide synthase / ultra-long-chain ceramide synthase: CERS3 (123860935).
4. Dihydroceramide <=> N-Acylsphingosine. Dihydroceramide + 2 Ferrocytochrome b5 + Oxygen + 2 H+ <=> N-Acylsphingosine + 2 Ferricytochrome b5 + 2 H2O (R06519, EC 1.14.19.17). Catalysed by sphingolipid 4-desaturase/C4-monooxygenase: DEGS1 (123846347), DEGS2 (123862229).
5. N-Acylsphingosine <=> Sphingosine. N-Acylsphingosine + H2O <=> Fatty acid + Sphingosine (R01494, EC 3.5.1.23). Catalysed by alkaline ceramidase: ACER1 (123834867), ACER2 (123849675); acid ceramidase: ASAH1 (123847869); neutral ceramidase: ASAH2 (123845433).

## Reaction sequence 24
1. (Glc)3 (GlcNAc)2 (Man)9 (Asn)1 <=> (Glc)2 (GlcNAc)2 (Man)9 (Asn)1. H2O + G00009 <=> beta-D-Glucose + G00171 (R05979, EC 3.2.1.106). Catalysed by mannosyl-oligosaccharide glucosidase: MOGS (123851152).
2. (Glc)2 (GlcNAc)2 (Man)9 (Asn)1 <=> (Glc)1 (GlcNAc)2 (Man)9 (Asn)1. H2O + G00171 <=> D-Glucose + G00010 (R05980, EC 3.2.1.207). Catalysed by mannosyl-oligosaccharide alpha-1,3-glucosidase: 123857067.
3. (Glc)1 (GlcNAc)2 (Man)9 (Asn)1 <=> (GlcNAc)2 (Man)9 (Asn)1. H2O + G00010 <=> D-Glucose + G00011 (R05981, EC 3.2.1.207). Catalysed by mannosyl-oligosaccharide alpha-1,3-glucosidase: 123857067.
4. (GlcNAc)2 (Man)9 (Asn)1 <=> (GlcNAc)2 (Man)8 (Asn)1. H2O + G00011 <=> D-Mannose + G10694 (R06722, EC 3.2.1.209). Catalysed by endoplasmic reticulum Man9GlcNAc2 1,2-alpha-mannosidase: 123849294, MAN1B1 (123850173).
5. (GlcNAc)2 (Man)8 (Asn)1 <=> (GlcNAc)2 (Man)5 (Asn)1. G10694 + 3 H2O <=> G00012 + 3 D-Mannose (R12479, EC 3.2.1.113). Catalysed by mannosyl-oligosaccharide alpha-1,2-mannosidase: MAN1A1 (123836407), MAN1A2 (123859213), MAN1C1 (123859936).

## Reaction sequence 25 (genes listed for only part of it)
1. UDP <=> dUDP. Reaction R02018 (RRM1, RRM2, 123857294, RRM2B), as in step 7 of reaction sequence 9.
2. dUDP <=> dUTP. Reaction R02331 (NME7), as in step 8 of reaction sequence 9.
3. dUTP <=> dUMP. dUTP + H2O <=> dUMP + Diphosphate (R02100, EC 3.6.1.23). Catalysed by dUTP diphosphatase: DUT (123861245).
4. dUMP <=> dTMP. Reaction R02101 or R06613.
5. dTMP <=> dTDP. ATP + dTMP <=> ADP + dTDP (R02094, EC 2.7.4.9). Catalysed by dTMP kinase: DTYMK (123838639).
6. dTDP <=> dTTP. ATP + dTDP <=> ADP + dTTP (R02093, EC 2.7.4.6). Catalysed by nucleoside-diphosphate kinase: NME7.

## Reaction sequence 26 (genes listed for only part of it)
1. UDP-N-acetyl-alpha-D-glucosamine <=> N-Acetyl-D-mannosamine. UDP-N-acetyl-alpha-D-glucosamine + H2O <=> N-Acetyl-D-mannosamine + UDP (R00414, EC 3.2.1.183). Catalysed by bifunctional UDP-N-acetylglucosamine 2-epimerase / N-acetylmannosamine kinase: GNE (123849785).
2. N-Acetyl-D-mannosamine <=> N-Acetyl-D-mannosamine 6-phosphate. ATP + N-Acetyl-D-mannosamine <=> ADP + N-Acetyl-D-mannosamine 6-phosphate (R02705, EC 2.7.1.60). Catalysed by bifunctional UDP-N-acetylglucosamine 2-epimerase / N-acetylmannosamine kinase: GNE.
3. N-Acetyl-D-mannosamine 6-phosphate <=> N-Acetylneuraminate 9-phosphate. N-Acetylneuraminate 9-phosphate + Orthophosphate <=> N-Acetyl-D-mannosamine 6-phosphate + Phosphoenolpyruvate + H2O (R04435, EC 2.5.1.56, 2.5.1.57). Catalysed by sialic acid synthase: NANS (123849820).
4. N-Acetylneuraminate 9-phosphate <=> N-Acetylneuraminate. N-Acetylneuraminate 9-phosphate + H2O <=> N-Acetylneuraminate + Orthophosphate (R01805, EC 3.1.3.29). Catalysed by N-acylneuraminate-9-phosphatase: NANP (123851482).
5. N-Acetylneuraminate <=> CMP-N-acetylneuraminate. CTP + N-Acetylneuraminate <=> Diphosphate + CMP-N-acetylneuraminate (R01117, EC 2.7.7.43). Catalysed by N-acylneuraminate/3-deoxy-D-glycero-D-galacto-nononate cytidylyltransferase: CMAS (123843907).
6. CMP-N-acetylneuraminate <=> CMP-N-glycoloylneuraminate. Reaction R01115.

## Reaction sequence 27 (genes listed for only part of it)
1. L-Tryptophan <=> L-Formylkynurenine. Reaction R00678 (IDO1, IDO2), as in step 1 of reaction sequence 20.
2. L-Formylkynurenine <=> L-Kynurenine. Reaction R01959.
3. L-Kynurenine <=> 3-Hydroxy-L-kynurenine. Reaction R01960.
4. 3-Hydroxy-L-kynurenine <=> 3-Hydroxyanthranilate. Reaction R02668 (KYNU), as in step 4 of reaction sequence 20.
5. 3-Hydroxyanthranilate <=> 2-Amino-3-carboxymuconate semialdehyde. Reaction R02665 (HAAO), as in step 5 of reaction sequence 20.
6. 2-Amino-3-carboxymuconate semialdehyde <=> Quinolinate. Quinolinate + H2O <=> 2-Amino-3-carboxymuconate semialdehyde (R04293). Non-enzymatic.
7. Quinolinate <=> Nicotinate D-ribonucleotide. Reaction R03348.
8. Nicotinate D-ribonucleotide <=> Deamino-NAD+. ATP + Nicotinate D-ribonucleotide <=> Diphosphate + Deamino-NAD+ (R03005, EC 2.7.7.1, 2.7.7.18). Catalysed by nicotinamide mononucleotide adenylyltransferase: 123842899, NMNAT2 (123846162), NMNAT1 (123860094), NMNAT3 (123863774).
9. Deamino-NAD+ <=> NAD+. ATP + Deamino-NAD+ + L-Glutamine + H2O <=> AMP + Diphosphate + NAD+ + L-Glutamate (R00257, EC 6.3.5.1). Catalysed by NAD+ synthase (glutamine-hydrolysing): NADSYN1 (123856854).

## Reaction sequence 28
1. L-Tyrosine <=> 3-Iodo-L-tyrosine. Hydroiodic acid + 3-Iodo-L-tyrosine <=> Iodine + L-Tyrosine (R03539, EC 1.11.1.8). Catalysed by thyroid peroxidase: TPO (123850697).
2. 3-Iodo-L-tyrosine <=> 3,5-Diiodo-L-tyrosine. Hydroiodic acid + 3,5-Diiodo-L-tyrosine <=> 3-Iodo-L-tyrosine + Iodine (R03973, EC 1.11.1.8). Catalysed by thyroid peroxidase: TPO.
3. 3,5-Diiodo-L-tyrosine <=> Triiodothyronine. 3-Iodo-L-tyrosine + 3,5-Diiodo-L-tyrosine + Hydrogen peroxide <=> Triiodothyronine + Dehydroalanine + 2 H2O (R03953, EC 1.11.1.8). Catalysed by thyroid peroxidase: TPO.
4. From the product of step 2: 3,5-Diiodo-L-tyrosine <=> Thyroxine. 2 3,5-Diiodo-L-tyrosine + Hydrogen peroxide <=> Thyroxine + Dehydroalanine + 2 H2O (R03208, EC 1.11.1.8). Catalysed by thyroid peroxidase: TPO.

## Reaction sequence 29
1. L-Methionine <=> S-Adenosyl-L-methionine. Orthophosphate + Diphosphate + S-Adenosyl-L-methionine <=> ATP + L-Methionine + H2O (R00177, EC 2.5.1.6). Catalysed by S-adenosylmethionine synthetase: MAT1A (123846596), MAT2A (123851113), MAT2B (123862069).
2. S-Adenosyl-L-methionine <=> S-Adenosyl-L-homocysteine. S-Adenosyl-L-methionine + DNA cytosine <=> S-Adenosyl-L-homocysteine + 5-Methylcytosine in DNA (R04858, EC 2.1.1.37). Catalysed by DNA (cytosine-5)-methyltransferase 1: DNMT1 (123834102); DNA (cytosine-5)-methyltransferase 3: DNMT3A (123850885).
3. S-Adenosyl-L-homocysteine <=> L-Homocysteine. S-Adenosyl-L-homocysteine + H2O <=> Adenosine + L-Homocysteine (R00192, EC 3.13.2.1). Catalysed by adenosylhomocysteinase: AHCYL2 (123835322), 123847672, AHCY (123851698), AHCYL1 (123859284).
4. L-Serine + L-Homocysteine <=> L-Cystathionine. L-Serine + L-Homocysteine <=> L-Cystathionine + H2O (R01290, EC 4.2.1.22). Catalysed by cystathionine beta-synthase: CBS (123840937).

## Reaction sequence 30
1. IMP <=> N6-(1,2-Dicarboxyethyl)-AMP. GTP + IMP + L-Aspartate <=> GDP + Orthophosphate + N6-(1,2-Dicarboxyethyl)-AMP (R01135, EC 6.3.4.4). Catalysed by adenylosuccinate synthase: ADSS2 (123846301), ADSS1 (123861960).

This pathway is Metabolic pathways - Mirounga angustirostris (Northern elephant seal).
KEGG pathway mano01100
